Flagellar assembly - Klebsiella sp. X13
KEGG pathway rao02040
Organism: Klebsiella sp. X13 (Prokaryotes > Bacteria > Enterobacteria > Klebsiella)
Derived from the reference map by orthology, which does not show that the pathway is active here.
Class: Cellular Processes > Cell motility

Genes
- DSD31_03795: amino acid ABC transporter substrate-binding protein [K02424]
- DSD31_09065: cystine ABC transporter substrate-binding protein [K02424]
- DSD31_03395: RNA polymerase sigma factor RpoD [K03086]
- DSD31_02765: RNA polymerase sigma-54 factor [K03092]
